Lactobacillus helveticus strain MB2-1 (Tjmoutinho/Lactobacillus): Phenylalanine metabolism
Organism: Lactobacillus helveticus
3 reactions and 3 genes.
The model file names no subsystems; reactions are grouped by the subsystem or pathway that their identifiers have in BiGG, VMH, KEGG or MetaCyc, so a group may be only a fragment of its pathway.

1. 2-phenylacetamide amidohydrolase, EC 3.5.1.4
   H2O + H+ + 2-Phenylacetamide ⇌ NH3 + PACT  (cytosol)
   Genes: 1587_._23_._peg_._596

2. acetaldehyde:NAD+ oxidoreductase (CoA-acetylating), EC 1.2.1.10
   NAD + CoA + Acetaldehyde ⇌ NADH + Acetyl-CoA + H+  (cytosol)
   Genes: 1587_._23_._peg_._503

3. L-phenylalanine carboxy-lyase (phenylethylamine-forming), EC 4.1.1.28, 4.1.1.53
   L-Phenylalanine + H+ → CO2 + Phenethylamine  (cytosol)
   Genes: 1587_._23_._peg_._1344